Organism: Saccharomyces cerevisiae S288C
Source: YMDB

Proteins:
Probable 1-acyl-sn-glycerol-3-phosphate acyltransferase (SLC1, YDL052C, P33333); Glycerol-3-phosphate O-acyltransferase 1 (GPT1, YBL011W, P32784); Glycerol-3-phosphate O-acyltransferase 2 (GPT2, YKR067W, P36148); Lysophospholipid acyltransferase (ALE1, YOR175C, Q08548); CDP-diacylglycerol--glycerol-3-phosphate 3-phosphatidyltransferase (PGS1, YCL004W, P25578); Phosphatidate cytidylyltransferase (CDS1, YBR029C, P38221); Cardiolipin synthase (CRD1, YDL142C, Q07560); Lipase 5 (TGL5, YOR081C, Q12043); Lipase 4 (TGL4, YKR089C, P36165); Phosphatidylglycerophosphatase GEP4, mitochondrial (GEP4, YHR100C, P38812); Taz1p (N1NWI7); Cld1p (N1P9W4); Mitochondrial distribution and morphology protein 35 (MDM35, YKL053C-A, O60200); Mitochondrial distribution and morphology protein 10 (MDM10, YAL010C, P18409); Maintenance of mitochondrial morphology protein 1 (MMM1, YLL006W, P41800); Mitochondrial distribution and morphology protein 34 (MDM34, YGL219C, P53083); Phosphatidate cytidylyltransferase, mitochondrial (TAM41, YGR046W, P53230); Protein UPS1, mitochondrial (UPS1, YLR193C, Q05776); Lysophosphatidic acid:oleoyl-CoA acyltransferase 1 (LOA1, YPR139C, Q06508); Mitochondrial distribution and morphology protein 12 (MDM12, YOL009C, Q92328)

Metabolites:
Coenzyme A; Glycerol 3-phosphate; Pyrophosphate; LPA(16:0/0:0); Cytidine triphosphate; Palmityl-CoA; Dihydroxyacetone phosphate; Cytidine monophosphate; NADPH; NADP; hexadec-2-enoyl-CoA; palmitoyl-CoA; hydron; water; phosphate; PA(16:0/16:1(9Z)); CL(10:0/10:0/16:1(9Z)/28:1(9Z)); 1-MLCL(0:0/10:0/10:0/16:1(9Z)); 2-MLCL(10:0/10:0/16:1(9Z)/0:0); CDP-DG(10:0/10:0); CDP-DG(16:1(9Z)/28:1(9Z)); PA(10:0/10:0); Glycerone phosphate; PG(10:0/10:0); PGP(10:0/10:0)

Reactions of these enzymes among the pathway's metabolites:
1. PA(10:0/10:0) + Hydrogen Ion + Cytidine triphosphate => Pyrophosphate + CDP-DG(10:0/10:0); enzyme: Phosphatidate cytidylyltransferase (CDS1), Phosphatidate cytidylyltransferase, mitochondrial (TAM41)
2. CDP-DG(10:0/10:0) + Glycerol 3-phosphate => PGP(10:0/10:0) + hydron + Cytidine monophosphate; enzyme: CDP-diacylglycerol--glycerol-3-phosphate 3-phosphatidyltransferase (PGS1)
3. PGP(10:0/10:0) + water => phosphate + PG(10:0/10:0); enzyme: Phosphatidylglycerophosphatase GEP4, mitochondrial (GEP4)
4. PG(10:0/10:0) + CDP-DG(16:1(9Z)/28:1(9Z)) => Cytidine monophosphate + Hydrogen Ion + CL(10:0/10:0/16:1(9Z)/28:1(9Z)); enzyme: Cardiolipin synthase (CRD1)
5. CL(10:0/10:0/16:1(9Z)/28:1(9Z)) => 1-MLCL(0:0/10:0/10:0/16:1(9Z)); enzyme: Cld1p (N1P9W4)
6. 2-MLCL(10:0/10:0/16:1(9Z)/0:0) => CL(10:0/10:0/16:1(9Z)/28:1(9Z)); enzyme: Taz1p (N1NWI7)

Pathway: Cardiolipin Biosynthesis CL(10:0/10:0/16:1(9Z)/28:1(9Z)) (PW003579)